# Microbial metabolism in diverse environments - Treponema pallidum subsp. pallidum Mexico A
KEGG pathway tpo01120
Organism: Treponema pallidum subsp. pallidum Mexico A (Prokaryotes > Bacteria > Spirochaetota > Treponema)
Projected from a reference pathway through KEGG orthologs, so not all of it need apply to this organism.
Class: Pathway map

Pentose phosphate pathway, oxidative phase, glucose-6P => ribulose-5P (module M00006, complete in this genome)
1. beta-D-Glucose 6-phosphate <=> D-Glucono-1,5-lactone 6-phosphate. beta-D-Glucose 6-phosphate + NADP+ <=> D-Glucono-1,5-lactone 6-phosphate + NADPH + H+ (R02736, EC 1.1.1.363, 1.1.1.49). Catalysed by glucose-6-phosphate 1-dehydrogenase: zwf (TPAMA_0478). Alternatively: beta-D-Glucose 6-phosphate + NAD+ <=> D-Glucono-1,5-lactone 6-phosphate + NADH + H+ (R10907, EC 1.1.1.363). Catalysed by glucose-6-phosphate 1-dehydrogenase: zwf.
2. D-Glucono-1,5-lactone 6-phosphate <=> 6-Phospho-D-gluconate. D-Glucono-1,5-lactone 6-phosphate + H2O <=> 6-Phospho-D-gluconate (R02035, EC 3.1.1.31). Catalysed by 6-phosphogluconolactonase: TPAMA_0477.
3. 6-Phospho-D-gluconate <=> D-Ribulose 5-phosphate. 6-Phospho-D-gluconate + NADP+ <=> D-Ribulose 5-phosphate + CO2 + NADPH + H+ (R01528, EC 1.1.1.44). Catalysed by 6-phosphogluconate dehydrogenase: gnd (TPAMA_0331). Alternatively: 6-Phospho-D-gluconate + NAD+ <=> D-Ribulose 5-phosphate + CO2 + NADH + H+ (R10221, EC 1.1.1.343). Catalysed by 6-phosphogluconate dehydrogenase: gnd.

Phosphate acetyltransferase-acetate kinase pathway, acetyl-CoA => acetate (module M00579, complete in this genome)
1. Acetyl-CoA <=> Acetyl phosphate. Acetyl-CoA + Orthophosphate <=> CoA + Acetyl phosphate (R00230, EC 2.3.1.8). Catalysed by phosphate acetyltransferase: pta (TPAMA_0094).
2. Acetyl phosphate <=> Acetate. ATP + Acetate <=> ADP + Acetyl phosphate (R00315, EC 2.7.2.1). Catalysed by acetate kinase: ackA (TPAMA_0476).

Pentose phosphate pathway (Pentose phosphate cycle) (module M00004, partly present)
1. beta-D-Glucose 6-phosphate <=> D-Glucono-1,5-lactone 6-phosphate. Reaction R02736 (zwf), as in step 1 of module M00006. Alternatively: Reaction R10907 (zwf), as in step 1 of module M00006.
2. D-Glucono-1,5-lactone 6-phosphate <=> 6-Phospho-D-gluconate. Reaction R02035 (TPAMA_0477), as in step 2 of module M00006.
3. 6-Phospho-D-gluconate <=> D-Ribulose 5-phosphate. Reaction R01528 (gnd), as in step 3 of module M00006. Alternatively: Reaction R10221 (gnd), as in step 3 of module M00006.
4. D-Ribulose 5-phosphate <=> D-Xylulose 5-phosphate (R01529, EC 5.1.3.1). Catalysed by ribulose-phosphate 3-epimerase: rpe (TPAMA_0945).
5. From the product of step 3: D-Ribulose 5-phosphate <=> D-Ribose 5-phosphate. D-Ribose 5-phosphate <=> D-Ribulose 5-phosphate (R01056, EC 5.3.1.6). Catalysed by ribose 5-phosphate isomerase A: rpiA (TPAMA_0616).
6. D-Ribose 5-phosphate + D-Xylulose 5-phosphate <=> Sedoheptulose 7-phosphate + D-Glyceraldehyde 3-phosphate. Sedoheptulose 7-phosphate + D-Glyceraldehyde 3-phosphate <=> D-Ribose 5-phosphate + D-Xylulose 5-phosphate (R01641, EC 2.2.1.1). Catalysed by transketolase: tktA (TPAMA_0560).
7. Sedoheptulose 7-phosphate + D-Glyceraldehyde 3-phosphate <=> D-Erythrose 4-phosphate + D-Fructose 6-phosphate. Reaction R08575. No gene is listed for this step.
8. D-Erythrose 4-phosphate + D-Xylulose 5-phosphate <=> D-Fructose 6-phosphate + D-Glyceraldehyde 3-phosphate. D-Fructose 6-phosphate + D-Glyceraldehyde 3-phosphate <=> D-Erythrose 4-phosphate + D-Xylulose 5-phosphate (R01067, EC 2.2.1.1). Catalysed by transketolase: tktA.
9. D-Fructose 6-phosphate <=> alpha-D-Glucose 6-phosphate. alpha-D-Glucose 6-phosphate <=> D-Fructose 6-phosphate (R13199, EC 5.3.1.9). Catalysed by glucose-6-phosphate isomerase: pgi (TPAMA_0475).
10. alpha-D-Glucose 6-phosphate <=> beta-D-Glucose 6-phosphate (R02739, EC 5.3.1.9). Catalysed by glucose-6-phosphate isomerase: pgi.

Reductive pentose phosphate cycle (Calvin cycle) (module M00165, partly present)
1. CO2 + D-Ribulose 1,5-bisphosphate <=> 3-Phospho-D-glycerate. Reaction R00024. No gene is listed for this step.
2. 3-Phospho-D-glycerate <=> 3-Phospho-D-glyceroyl phosphate. ATP + 3-Phospho-D-glycerate <=> ADP + 3-Phospho-D-glyceroyl phosphate (R01512, EC 2.7.2.3). Catalysed by phosphoglycerate kinase: pgk (TPAMA_0538).
3. 3-Phospho-D-glyceroyl phosphate <=> D-Glyceraldehyde 3-phosphate. D-Glyceraldehyde 3-phosphate + Orthophosphate + NAD+ <=> 3-Phospho-D-glyceroyl phosphate + NADH + H+ (R01061, EC 1.2.1.12). Catalysed by glyceraldehyde 3-phosphate dehydrogenase (phosphorylating): gap (TPAMA_0844).
4. D-Glyceraldehyde 3-phosphate <=> Glycerone phosphate (R01015, EC 5.3.1.1). Catalysed by triosephosphate isomerase (TIM): tpiA (TPAMA_0537).
5. D-Glyceraldehyde 3-phosphate + Glycerone phosphate <=> D-Fructose 1,6-bisphosphate. D-Fructose 1,6-bisphosphate <=> Glycerone phosphate + D-Glyceraldehyde 3-phosphate (R01068, EC 4.1.2.13). Catalysed by fructose-bisphosphate aldolase, class II: fbaB (TPAMA_0662).
6. D-Fructose 1,6-bisphosphate <=> D-Fructose 6-phosphate. Reaction R00762. No gene is listed for this step.
7. D-Fructose 6-phosphate + D-Glyceraldehyde 3-phosphate <=> D-Erythrose 4-phosphate + D-Xylulose 5-phosphate. Reaction R01067 (tktA), as in step 8 of module M00004.
8. D-Erythrose 4-phosphate + Glycerone phosphate <=> Sedoheptulose 1,7-bisphosphate. Sedoheptulose 1,7-bisphosphate <=> Glycerone phosphate + D-Erythrose 4-phosphate (R01829, EC 4.1.2.13). Catalysed by fructose-bisphosphate aldolase, class II: fbaB.
9. From the product of step 7: D-Erythrose 4-phosphate + D-Fructose 6-phosphate <=> Sedoheptulose 7-phosphate + D-Glyceraldehyde 3-phosphate. Reaction R08575. No gene is listed for this step.
10. From the product of step 8: Sedoheptulose 1,7-bisphosphate <=> Sedoheptulose 7-phosphate. Reaction R01845. No gene is listed for this step.
11. Sedoheptulose 7-phosphate + D-Glyceraldehyde 3-phosphate <=> D-Ribose 5-phosphate + D-Xylulose 5-phosphate. Reaction R01641 (tktA), as in step 6 of module M00004.
12. D-Ribose 5-phosphate <=> D-Ribulose 5-phosphate. Reaction R01056 (rpiA), as in step 5 of module M00004.
13. From the product of step 11: D-Xylulose 5-phosphate <=> D-Ribulose 5-phosphate. Reaction R01529 (rpe), as in step 4 of module M00004.
14. D-Ribulose 5-phosphate <=> D-Ribulose 1,5-bisphosphate. Reaction R01523. No gene is listed for this step.

Further reactions
  Acetyl-CoA <=> Pyruvate. 2 Reduced ferredoxin + Acetyl-CoA + CO2 + 2 H+ <=> 2 Oxidized ferredoxin + Pyruvate + CoA (R01196, EC 1.2.7.1). Catalysed by pyruvate-ferredoxin/flavodoxin oxidoreductase: TPAMA_0939.
  Acetyl-CoA <=> Pyruvate. Pyruvate + CoA + Oxidized flavodoxin <=> Acetyl-CoA + CO2 + Reduced flavodoxin (R10866, EC 1.2.8.1). Catalysed by pyruvate-ferredoxin/flavodoxin oxidoreductase: TPAMA_0939.
  Pyruvate <=> Phosphoenolpyruvate. ATP + Pyruvate + Orthophosphate <=> AMP + Phosphoenolpyruvate + Diphosphate (R00206, EC 2.7.9.1). Catalysed by pyruvate, orthophosphate dikinase: ppdK (TPAMA_0746).
  2-Oxoglutarate <=> L-Glutamate. L-Glutamate + NADP+ + H2O <=> 2-Oxoglutarate + Ammonia + NADPH + H+ (R00248, EC 1.4.1.13). Catalysed by glutamate synthase (NADPH) small chain: gltD (TPAMA_0735).
  Glycine <=> L-Serine. 5,10-Methylenetetrahydrofolate + Glycine + H2O <=> Tetrahydrofolate + L-Serine (R00945, EC 2.1.2.1). Catalysed by glycine hydroxymethyltransferase: glyA (TPAMA_0329).
  2-Phospho-D-glycerate <=> Phosphoenolpyruvate. 2-Phospho-D-glycerate <=> Phosphoenolpyruvate + H2O (R00658, EC 4.2.1.11). Catalysed by enolase 1/2/3: eno (TPAMA_0817).
  10-Formyltetrahydrofolate <=> 5,10-Methenyltetrahydrofolate. 5,10-Methenyltetrahydrofolate + H2O <=> 10-Formyltetrahydrofolate + H+ (R01655, EC 3.5.4.9). Catalysed by methylenetetrahydrofolate dehydrogenase (NADP+) / methenyltetrahydrofolate cyclohydrolase: folD (TPAMA_0732).
  5,10-Methenyltetrahydrofolate <=> 5,10-Methylenetetrahydrofolate. 5,10-Methylenetetrahydrofolate + NADP+ <=> 5,10-Methenyltetrahydrofolate + NADPH (R01220, EC 1.5.1.5). Catalysed by methylenetetrahydrofolate dehydrogenase (NADP+) / methenyltetrahydrofolate cyclohydrolase: folD.
  2-Dehydro-3-deoxy-6-phospho-D-gluconate <=> Pyruvate + D-Glyceraldehyde 3-phosphate. 2-Dehydro-3-deoxy-6-phospho-D-gluconate <=> D-Glyceraldehyde 3-phosphate + Pyruvate (R05605, EC 4.1.2.14). Catalysed by 2-dehydro-3-deoxyphosphogluconate aldolase / (4S)-4-hydroxy-2-oxoglutarate aldolase: eda (TPAMA_0568).
  D-Fructose 6-phosphate <=> D-Fructose 1,6-bisphosphate. ATP + D-Fructose 6-phosphate <=> ADP + D-Fructose 1,6-bisphosphate (R00756, EC 2.7.1.11). Catalysed by 6-phosphofructokinase 1: pfk (TPAMA_0108).
  Oxaloacetate <=> Phosphoenolpyruvate. GTP + Oxaloacetate <=> GDP + Phosphoenolpyruvate + CO2 (R00431, EC 4.1.1.32). Catalysed by phosphoenolpyruvate carboxykinase (GTP): pckG (TPAMA_0122).
  Oxaloacetate <=> Phosphoenolpyruvate. ITP + Oxaloacetate <=> IDP + Phosphoenolpyruvate + CO2 (R00726, EC 4.1.1.32). Catalysed by phosphoenolpyruvate carboxykinase (GTP): pckG.
  L-Glutamate <=> L-Glutamine. 2 L-Glutamate + NADP+ <=> L-Glutamine + 2-Oxoglutarate + NADPH + H+ (R00114, EC 1.4.1.13). Catalysed by glutamate synthase (NADPH) small chain: gltD.
  L-Glutamate <=> L-Glutamyl-tRNA(Glu). tRNA(Glu) + L-Glutamate + ATP <=> L-Glutamyl-tRNA(Glu) + Diphosphate + AMP (R05578, EC 6.1.1.17). Catalysed by glutamyl-tRNA synthetase: gltX (TPAMA_0673).
  D-Fructose 6-phosphate <=> D-Fructose 1,6-bisphosphate. Diphosphate + D-Fructose 6-phosphate <=> Orthophosphate + D-Fructose 1,6-bisphosphate (R00764, EC 2.7.1.90). Catalysed by diphosphate-dependent phosphofructokinase: pfp (TPAMA_0542).
  D-Ribose 5-phosphate <=> 5-Phospho-alpha-D-ribose 1-diphosphate. ATP + D-Ribose 5-phosphate <=> AMP + 5-Phospho-alpha-D-ribose 1-diphosphate (R01049, EC 2.7.6.1). Catalysed by ribose-phosphate pyrophosphokinase: prs (TPAMA_0294).
  Glutaconyl-1-CoA <=> Crotonoyl-CoA. Glutaconyl-1-CoA <=> Crotonoyl-CoA + CO2 (R03028, EC 1.3.8.6, 7.2.4.5). Catalysed by carboxybiotin decarboxylase: oadB (TPAMA_0057).
  L-Serine <=> 5,10-Methylenetetrahydromethanopterin. L-Serine + 5,6,7,8-Tetrahydromethanopterin <=> 5,10-Methylenetetrahydromethanopterin + Glycine + H2O (R09099, EC 2.1.2.1). Catalysed by glycine hydroxymethyltransferase: glyA.
  2-Phospho-D-glycerate <=> 3-Phospho-D-glycerate (R01518, EC 5.4.2.11). Catalysed by 2,3-bisphosphoglycerate-dependent phosphoglycerate mutase: TPAMA_0168.
  alpha-D-Glucose 6-phosphate <=> beta-D-Fructose 6-phosphate (R02740, EC 5.3.1.9). Catalysed by glucose-6-phosphate isomerase: pgi.
  Xanthine <=> Urate. Xanthine + NAD+ + H2O <=> Urate + NADH + H+ (R02103, EC 1.17.1.4). Catalysed by xanthine dehydrogenase large subunit: coxL (TPAMA_0079).
  3'-Phosphoadenylyl sulfate <=> Adenylyl sulfate. 3'-Phosphoadenylyl sulfate + H2O <=> Adenylyl sulfate + Orthophosphate (R00508, EC 3.1.3.7). Catalysed by bifunctional oligoribonuclease and PAP phosphatase NrnA: TPAMA_0436.
  (R)-Lactate <=> Pyruvate. (R)-Lactate + NAD+ <=> Pyruvate + NADH + H+ (R00704, EC 1.1.1.28). Catalysed by D-lactate dehydrogenase: ldhA (TPAMA_0037).
  D-Fructose 1-phosphate <=> Glycerone phosphate. D-Fructose 1-phosphate <=> Glycerone phosphate + D-Glyceraldehyde (R02568, EC 4.1.2.13). Catalysed by fructose-bisphosphate aldolase, class II: fbaB.
  beta-D-Glucose <=> beta-D-Glucose 6-phosphate. ATP + beta-D-Glucose <=> ADP + beta-D-Glucose 6-phosphate (R01600, EC 2.7.1.1). Catalysed by hexokinase: TPAMA_0505.
  alpha-D-Glucose <=> alpha-D-Glucose 6-phosphate. ATP + alpha-D-Glucose <=> ADP + alpha-D-Glucose 6-phosphate (R01786, EC 2.7.1.1). Catalysed by hexokinase: TPAMA_0505.
  D-Glucose 1-phosphate <=> alpha-D-Glucose 6-phosphate (R00959, EC 5.4.2.2). Catalysed by phosphoglucomutase: TPAMA_0642.
  (4R,7R)-4-Isopropenyl-7-methyl-2-oxo-oxepanone <=> (3R)-6-Hydroxy-3-isopropenyl-heptanoate. (4R,7R)-4-Isopropenyl-7-methyl-2-oxo-oxepanone + H2O <=> (3R)-6-Hydroxy-3-isopropenyl-heptanoate (R06390, EC 3.1.1.83). Catalysed by epsilon-lactone hydrolase: TPAMA_0935.
  epsilon-Caprolactone <=> 6-Hydroxyhexanoic acid. epsilon-Caprolactone + H2O <=> 6-Hydroxyhexanoic acid (R03751, EC 3.1.1.83). Catalysed by epsilon-lactone hydrolase: TPAMA_0935.
  (4S,7R)-4-Isopropenyl-7-methyl-2-oxo-oxepanone <=> (3S)-6-Hydroxy-3-isopropenyl-heptanoate. (4S,7R)-4-Isopropenyl-7-methyl-2-oxo-oxepanone + H2O <=> (3S)-6-Hydroxy-3-isopropenyl-heptanoate (R06392, EC 3.1.1.83). Catalysed by epsilon-lactone hydrolase: TPAMA_0935.

Modules complete in this genome
  Pentose phosphate pathway, oxidative phase, glucose-6P => ribulose-5P (M00006)
  Phosphate acetyltransferase-acetate kinase pathway, acetyl-CoA => acetate (M00579)
